One subsystem of SRR9205807.asm1 (Gibbons-Lab/2021_microbiome_course_data), a genome-scale metabolic model of an organism or community that the file does not name: 4 reactions and 2 genes.
The model file names no subsystems; reactions are grouped by the subsystem or pathway that their identifiers have in BiGG, VMH, KEGG or MetaCyc, so a group may be only a fragment of its pathway.

1. Alpha-glucuronidase, de-branching xylan
   H2O + Xylan (4 backbone units, 1 glcur side chain) ⇌ D-Glucuronate + Xylotetraose  (cytosol)

2. Exo-xylosidase
   3 H2O + Xylotetraose ⇌ 4 D-Xylose  (cytosol)
   Genes: k141_59_68 or k141_62_255

3. Exo-xylosidase
   2 H2O + Xylotriose ⇌ 3 D-Xylose  (cytosol)
   Genes: k141_59_68 or k141_62_255

4. Exo-xylosidase
   H2O + Xylobiose ⇌ 2 D-Xylose  (cytosol)
   Genes: k141_59_68 or k141_62_255

Subsystem: Xylan Metabolism